EMBL GEMs Sporobacter termitidis DSM 10068: Fatty Acid Metabolism
Organism: Sporobacter termitidis DSM 10068
4 reactions.
The model file names no subsystems; reactions are grouped by the subsystem or pathway that their identifiers have in BiGG, VMH, KEGG or MetaCyc, so a group may be only a fragment of its pathway.

reaction | equation | compartment | EC | gene rule | PMID
FAO1: Fatty acid oxidation (tetradecanoate) | ATP + 7 CoA + 6 FAD + 6 H2O + 6 NAD+ + Tetradecanoate (n-C14:0) => 7 Acetyl-CoA + AMP + 6 FADH2 + 6 H+ + 6 NADH + Diphosphate | cytosol | - | - | -
FAS120: Fatty acid synthase  n C120 | Decanoate (n-C10:0) + 3 H+ + Malonyl-CoA + 2 NADPH => CO2 + CoA + Dodecanoate (n-C12:0) + H2O + 2 NADP+ | cytosol | 2.3.1.85 | - | -
PLIPA1E160 | H2O + Phosphatidylethanolamine (dihexadecanoyl, n-C16:0) => 2-Acyl-sn-glycero-3-phosphoethanolamine (n-C16:0) + H+ + Hexadecanoate (n-C16:0) | cytosol | 3.1.1.32 | - | -
FAO2: Fatty acid oxidation (n-C16:0) | ATP + 8 CoA + 7 FAD + 7 H2O + Hexadecanoate (n-C16:0) + 7 NAD+ => 8 Acetyl-CoA + AMP + 7 FADH2 + 7 H+ + 7 NADH + Diphosphate | cytosol | - | - | -